DNA replication - Brucella abortus S19
KEGG pathway bmc03030
Organism: Brucella abortus S19 (Prokaryotes > Bacteria > Alphaproteobacteria > Brucella)
Projected from a reference pathway through KEGG orthologs, so not all of it need apply to this organism.
Class: Genetic Information Processing > Replication and repair

## Genes
BAbS19_I19400: DNA polymerase III, epsilon subunit [K02342; EC 2.7.7.7]
BAbS19_II05760: DNA polymerase III, epsilon subunit [K02342; EC 2.7.7.7]
BAbS19_II08960: Exonuclease [K02342; EC 2.7.7.7]
BAbS19_I07870: DNA polymerase III subunit alpha [K02337; EC 2.7.7.7]
BAbS19_I00300: DNA polymerase III subunits gamma and tau [K02343; EC 2.7.7.7]
BAbS19_I09390: Replication factor
